Aminoacyl-tRNA biosynthesis in Haemophilus influenzae CGSHiCZ412602
Subsystem of 1295140.4 (emmamglass/Bacterial_Pathogens_GENRE_Database), a genome-scale metabolic model of Haemophilus influenzae CGSHiCZ412602. It holds 19 reactions and 28 genes.
The model file names no subsystems; reactions are grouped by the subsystem or pathway that their identifiers have in BiGG, VMH, KEGG or MetaCyc, so a group may be only a fragment of its pathway.
Identifiers like hia:H733_1725 are KEGG genes, often of other species, which seem to stand in for this genome's matching genes.

reaction | equation | compartment | EC | gene rule | PMID
L-Proline:tRNA(Pro) ligase (AMP-forming) | tRNA(Pro) + ATP + L-Proline <-> L-Prolyl-tRNA(Pro) + PPi + AMP + 2 H+ | cytosol | 6.1.1.15 | hia:H733_1725 or arh:AHiyo8_14170 | -
L-Serine:tRNA(Ser) ligase (AMP-forming) | tRNA(Ser) + ATP + L-Serine <-> L-Seryl-tRNA(Ser) + PPi + AMP + 2 H+ | cytosol | 6.1.1.11 | hia:H733_0626 | -
L-Tryptophan -tRNA(Trp) ligase (AMP-forming) | tRNA(Trp) + ATP + L-Tryptophan <-> L-Tryptophanyl-tRNA(Trp) + PPi + AMP + H+ | cytosol | 6.1.1.2 | hia:H733_0524 | -
L-Lysine:tRNALys ligase (AMP-forming) | L-Lysine + tRNA(Lys) + ATP <-> L-Lysyl-tRNA + PPi + AMP | cytosol | 6.1.1.6 | hia:H733_1244 or slp:Slip_0150 | -
Arginyl-tRNA synthetase | tRNA(Arg) + ATP + L-Arginine <-> L-Arginyl-tRNA + PPi + AMP + H+ | cytosol | 6.1.1.19 | hia:H733_1171 | -
L-Methionine:tRNAMet ligase (AMP-forming) | tRNA(Met) + ATP + L-Methionine <-> PPi + AMP + H+ + L-Methionyl-tRNA | cytosol | 6.1.1.10 | hia:H733_0888 | -
L-Tyrosine:tRNA(Tyr) ligase (AMP-forming) | L-Tyrosine + tRNA(Tyr) + ATP <-> L-Tyrosyl-tRNA(Tyr) + PPi + AMP + H+ | cytosol | 6.1.1.1 | mbc:MYB_02065 or hik:HifGL_001277 | -
L-Cysteine:tRNA(Cys) ligase (AMP-forming) | tRNA(Cys) + ATP + L-Cysteine <-> L-Cysteinyl-tRNA(Cys) + PPi + AMP + H+ | cytosol | 6.1.1.16 | gdi:GDI2199 or hia:H733_0656 | -
Alanine---Trna Ligase | tRNA(Ala) + ATP + L-Alanine <-> L-Alanyl-tRNA + PPi + AMP + H+ | cytosol | 6.1.1.7 | hia:H733_1633 | -
L-Valine:tRNAVal ligase (AMP-forming) | tRNA(Val) + ATP + L-Valine <-> L-Valyl-tRNA(Val) + PPi + AMP + H+ | cytosol | 6.1.1.9 | arb:A9P82_04380 or hia:H733_1061 | -
L-Threonine:tRNA(Thr) ligase (AMP-forming) | L-Threonine + tRNA(Thr) + ATP <-> L-Threonyl-tRNA(Thr) + PPi + AMP + 2 H+ | cytosol | 6.1.1.3 | hia:H733_1088 | -
L-Leucine:tRNA(Leu) ligase (AMP-forming) | tRNA(Leu) + ATP + L-Leucine <-> L-Leucyl-tRNA + PPi + AMP + H+ | cytosol | 6.1.1.4 | hia:H733_1523 or zpr:ZPR_4437 | -
Histidyl-tRNA synthetase | L-Histidine + tRNA(His) + ATP <-> L-Histidyl-tRNA(His) + PPi + AMP + H+ | cytosol | 6.1.1.21 | hia:H733_0263 | -
Isoleucyl-tRNA synthetase | tRNA(Ile) + ATP + L-Isoleucine <-> L-Isoleucyl-tRNA(Ile) + PPi + AMP + H+ | cytosol | 6.1.1.5 | hia:H733_1475 or gxl:H845_2502 | -
L-Glutamine:tRNA(Gln) ligase (AMP-forming) | tRNA(Gln) + ATP + L-Glutamine <-> Gln-tRNA(Gln) + PPi + AMP + H+ | cytosol | 6.1.1.18 | hia:H733_1101 | -
L-Phenylalanine:tRNA(Ala) ligase (AMP-forming) | tRNA(Phe) + ATP + L-Phenylalanine <-> L-Phenylalanyl-tRNA(Phe) + PPi + AMP + H+ | cytosol | 6.1.1.20 | hia:H733_0938 or hia:H733_0939 | -
Asparaginyl-Trna Synthetase, Miotchondrial | tRNA(Asn) + ATP + L-Asparagine <-> Asn-tRNA(Asn) + PPi + AMP + H+ | cytosol | 6.1.1.22 | hia:H733_0929 | -
Aspartyl-tRNA synthetase | tRNA(Asp) + ATP + L-Aspartate <-> L-Aspartyl-tRNA(Asp) + PPi + AMP + H+ | cytosol | 6.1.1.12, 6.1.1.23 | hia:H733_0213 | -
Glycine:tRNA(Gly) ligase (AMP-forming) | tRNA(Gly) + ATP + Glycine <-> Glycyl-tRNA(Gly) + PPi + AMP + H+ | cytosol | 6.1.1.14 | hia:H733_1509 or hia:H733_1513 | -